AGORA2 Escherichia coli KTE185: Lysine metabolism
Organism: Escherichia coli KTE185
22 reactions and 25 genes.

1. Lysine biosynthesis AAA pathway 2/AcetylCoA to Lysine
   N2-Acetyl-L-aminoadipyl-delta-phosphate + NADPH => N2-Acetyl-L-aminoadipate semialdehyde + NADP+ + phosphate  (cytosol)
   Genes: A13G_RS04285 or WP_000799956.1 or WP_001289178.1

2. N2-(D-1-carboxylethyl)-L-lysine:NADP+ oxidoreductase (L-lysine-forming)
   H2O + Lysopine + NADP+ <=> H+ + L-lysine + NADPH + Pyruvate  (cytosol)
   Genes: A13G_RS20300 or WP_001298540.1

3. Formation of Homocitrulline
   Carbamoyl phosphate + L-lysine <=> H+ + Homocitrulline + phosphate  (cytosol)
   Genes: WP_001682728.1

4. Lysine 2,3-aminomutase (EC 5.4.3.2)
   L-lysine <=> (3S)-3,6-Diaminohexanoate  (cytosol)
   Genes: A13G_RS23355

5. lysine decarboxylase, EC 4.1.1.18
   H+ + L-lysine => 1,5-Diaminopentane + CO2  (cytosol)
   Genes: (WP_000978665.1 or WP_001295380.1) or A13G_RS02695 or A13G_RS21170

6. Cadaverine aminotranferase
   1,5-Diaminopentane + 2-Oxoglutarate => L-glutamate + H2O + H+ + Piperideine  (cytosol)

7. 5-aminopentanoate:2-oxoglutarate aminotransferase, EC 2.6.1.48
   5-Aminopentanoate + 2-Oxoglutarate <=> L-glutamate + 5-Oxopentanoate  (cytosol)

8. succinyldiaminopimelate transaminase, EC 2.6.1.17
   2-Oxoglutarate + N-Succinyl-LL-2,6-diaminoheptanedioate <=> L-glutamate + N-Succinyl-2-L-amino-6-oxoheptanedioate  (cytosol)
   Genes: 1181731.3.4081_8.peg

9. glutarate-semialdehyde:NAD+ oxidoreductase, EC 1.2.1.20
   H2O + NAD+ + 5-Oxopentanoate <=> Glutarate + 2 H+ + NADH  (cytosol)

10. glutaryl-CoA synthetase, EC 6.2.1.6
   ATP + CoA + Glutarate => ADP + glutaryl-CoA(5-) + phosphate  (cytosol)

11. Piperideine dehydrogenase, EC 1.5.1
   2 H2O + NAD+ + Piperideine => 5-Aminopentanoate + H+ + NADH  (cytosol)

12. Lysine racemase
   L-lysine <=> D-lysine  (cytosol)
   Genes: A13G_RS10595 or A13G_RS00080

13. D-2,6-Diaminohexanoic acid 5,6-aminomutase
   D-lysine <=> 2,5-Diaminohexanoate  (cytosol)
   Genes: WP_000045295.1

14. 4-hydroxy-tetrahydrodipicolinate synthase
   L-Aspartate 4-semialdehyde + Pyruvate <=> 4-hydroxy-tetrahydrodipicolinate + H2O + H+  (cytosol)
   Genes: 1181731.3.2937.peg

15. 4-hydroxy-tetrahydrodipicolinate reductase
   4-hydroxy-tetrahydrodipicolinate + H+ + NADH <=> H2O + NAD+ + 2,3,4,5-Tetrahydrodipicolinate  (cytosol)
   Genes: 1181731.3.393.peg

16. tetrahydrodipicolinate succinylase, EC 2.3.1.117
   H2O + Succinyl-CoA + 2,3,4,5-Tetrahydrodipicolinate => CoA + N-Succinyl-2-L-amino-6-oxoheptanedioate  (cytosol)
   Genes: 1181731.3.542.peg

17. N-acetyl-L,L-diaminopimelate deacetylase, EC 3.5.1.47
   H2O + N6-Acetyl-LL-2,6-diaminoheptanedioate <=> LL-2,6-Diaminoheptanedioate + Acetate  (cytosol)
   Genes: 1181731.3.5007_17.peg

18. diaminopimelate epimerase, EC 5.1.1.7
   LL-2,6-Diaminoheptanedioate <=> meso-2,6-Diaminoheptanedioate  (cytosol)
   Genes: A13G_RS00355 or WP_001160654.1

19. diaminopimelate decarboxylase, EC 4.1.1.20
   meso-2,6-Diaminoheptanedioate + H+ => CO2 + L-lysine  (cytosol)
   Genes: 1181731.3.2631_21.peg or 1181731.3.5022_22.peg

20. HMR 6975, EC 2.1.1.43
   S-Adenosyl-L-methionine + Peptidyl-L-lysine => Protein N6-Methyl-L-Lysine + S-Adenosyl-L-homocysteine  (cytosol)
   Genes: A13G_RS11125

21. S-Adenosyl-L-Methionine:Cytochrome-C-L-Lysine N6-Methyltransferase, EC 2.1.1.43
   Protein N6-Methyl-L-Lysine + S-Adenosyl-L-methionine => Protein N6,N6-dimethyl-L-lysine + S-Adenosyl-L-homocysteine  (cytosol)
   Genes: A13G_RS11125

22. succinyl-diaminopimelate desuccinylase, EC 3.5.1.18
   H2O + N-Succinyl-LL-2,6-diaminoheptanedioate => LL-2,6-Diaminoheptanedioate + Succinate  (cytosol)
   Genes: 1181731.3.2930.peg

Genes: 1181731.3.393.peg, 1181731.3.2937.peg, A13G_RS04285, WP_000799956.1, WP_001289178.1, A13G_RS20300, WP_001298540.1, WP_000045295.1, 1181731.3.5007_17.peg, 1181731.3.2631_21.peg, 1181731.3.5022_22.peg, A13G_RS00355, WP_001160654.1, WP_001682728.1, A13G_RS11125, A13G_RS23355, WP_000978665.1, WP_001295380.1, A13G_RS02695, A13G_RS21170, A13G_RS10595, A13G_RS00080, 1181731.3.2930.peg, 1181731.3.4081_8.peg, 1181731.3.542.peg